phenylethanol biosynthesis in Serinicoccus marinus
Subsystem of Serinicoccus-marinus (paromita98/RECONSTRUCTION-OF-GENOME-SCALE-METABOLIC-MODEL), a genome-scale metabolic model of Serinicoccus marinus. It holds 35 reactions and 2 genes.

1. Ethanol:NAD+ oxidoreductase (rxn00543_c0), EC 1.1.1.1
   NAD + Ethanol ⇌ H+ + NADH + Acetaldehyde  (cytosol)

2. Glycerol:NAD+ oxidoreductase (rxn00763_c0), EC 1.1.1.21, 1.1.1.139
   NAD + Glycerol ⇌ H+ + NADH + D-Glyceraldehyde  (cytosol)
   Genes: NZ_CP043808_1_1669640_1670455 or NZ_CP043808_1_2818949_2818134

3. Retinol:NAD+ oxidoreductase (rxn01530_c0), EC 1.1.1.1
   NAD + Retinol ⇌ H+ + NADH + Retinal  (cytosol)

4. Tryptamine:oxygen oxidoreductase(deaminating)(flavin-containing) (rxn01564_c0), EC 1.4.3.4, 1.4.3.9
   H2O + O2 + Tryptamine → H2O2 + NH3 + Indoleacetaldehyde  (cytosol)

5. Propane-1,3-diol:NAD+ 1-oxidoreductase (rxn01710_c0), EC 1.1.1.1
   H+ + NADH + Propanal ⇌ NAD + Optal  (cytosol)

6. Tyramine:oxygen oxidoreductase(deaminating)(flavin-containing) (rxn01715_c0), EC 1.4.3.4, 1.4.3.9
   H2O + O2 + Tyramine → H2O2 + NH3 + 4-Hydroxyphenylacetaldehyde  (cytosol)

7. 4-Hydroxyphenylethanol:NAD+ oxidoreductase (rxn02996_c0), EC 1.1.1.1
   NAD + Tyrosol ⇌ H+ + NADH + 4-Hydroxyphenylacetaldehyde  (cytosol)

8. Aminoacetone:oxygen oxidoreductase(deaminating)(flavin-containing) (rxn01833_c0), EC 1.4.3.4, 1.4.3.9
   H2O + O2 + Aminoacetone → H2O2 + NH3 + 2-Oxopropanal  (cytosol)

9. 4-[(1R)-2-Amino-1-hydroxyethyl]-1,2-benzenediol:oxygen oxidoreductase(deaminating)(flavin-containing) (rxn01836_c0), EC 1.4.3.4, 1.4.3.9
   H2O + O2 + Arterenol → H2O2 + NH3 + 3,4-Dihydroxymandelaldehyde  (cytosol)

10. 3,4-Dihydroxyphenylethyleneglycol:NAD+ oxidoreductase (rxn03333_c0), EC 1.1.1.1
   NAD + 3,4-Dihydroxyphenylethyleneglycol ⇌ H+ + NADH + 3,4-Dihydroxymandelaldehyde  (cytosol)

11. Phenylethylalcohol:NAD+ oxidoreductase (rxn01902_c0), EC 1.1.1.1
   NAD + 2-phenylethanol ⇌ H+ + NADH + alpha-Tolualdehyde  (cytosol)

12. Phenethylamine:oxygen oxidoreductase (deaminating) (rxn01903_c0), EC 1.4.3.4, 1.4.3.9
   H2O + O2 + Phenethylamine → H2O2 + NH3 + alpha-Tolualdehyde  (cytosol)

13. 5-Hydroxytryptamine:oxygen oxidoreductase(deaminating)(flavin-containing) (rxn02081_c0), EC 1.4.3.4, 1.4.3.9
   H2O + O2 + Serotonin → H2O2 + NH3 + 5-Hydroxyindoleacetaldehyde  (cytosol)

14. 4-[(1R)-1-Hydroxy-2-(methylamino)ethyl]-1,2-benzenediol:oxygen oxidoreductase(deaminating)(flavin-containing) (rxn02087_c0), EC 1.4.3.4, 1.4.3.9
   H2O + O2 + L-Adrenaline → H2O2 + Methanamine + 3,4-Dihydroxymandelaldehyde  (cytosol)

15. N-Acetylputrescine:oxygen oxidoreductase(deaminating)(flavin-containing) (rxn02826_c0), EC 1.4.3.4, 1.4.3.9
   H2O + O2 + N-Acetylputrescine → H2O2 + NH3 + N4-Acetylaminobutanal  (cytosol)

16. 4-(2-Aminoethyl)-1,2-benzenediol:oxygen oxidoreductase(deaminating)(flavin-containing) (rxn02993_c0), EC 1.4.3.4, 1.4.3.9
   H2O + O2 + Dopamine → H2O2 + NH3 + Protocatechuatealdehyde  (cytosol)

17. N-Methylhistamine:oxygen oxidoreductase (deaminating) (copper-containing) (rxn03195_c0), EC 1.4.3.4, 1.4.3.9
   H2O + O2 + 3-Methylhistamine → H2O2 + NH3 + Methylimidazoleacetaldehyde  (cytosol)

18. rxn03282 (rxn03282_c0), EC 1.1.1.1
   NAD + 5beta-Cholestane-3alpha,7alpha,26-triol ⇌ H+ + NADH + 3alpha,7alpha-Dihydroxy-5beta-cholestan-26-al  (cytosol)

19. 3-Methoxytyramine:oxygen oxidoreductase (deaminating) (copper-containing) (rxn03342_c0), EC 1.4.3.4, 1.4.3.9
   H2O + O2 + 3-Methoxytyramine → H2O2 + NH3 + 3-Methoxy-4-hydroxyphenylacetaldehyde  (cytosol)

20. L-Normetanephrine:oxygen oxidoreductase (deaminating) (copper-containing) (rxn03345_c0), EC 1.4.3.4, 1.4.3.9
   H2O + O2 + L-Normetanephrine → H2O2 + NH3 + 3-Methoxy-4-hydroxyphenylglycolaldehyde  (cytosol)

21. L-Metanephrine:oxygen oxidoreductase (deaminating) (flavin-containing) (rxn03346_c0), EC 1.4.3.4, 1.4.3.9
   H2O + O2 + L-Metanephrine → H2O2 + Methanamine + 3-Methoxy-4-hydroxyphenylglycolaldehyde  (cytosol)

22. 3-Hydroxykynurenamine:oxygen oxidoreductase(deaminating)(flavin-containing) (rxn03358_c0), EC 1.4.3.4, 1.4.3.9
   O2 + 3-Hydroxykynurenamine → H2O2 + NH3 + Quinoline-4,8-diol  (cytosol)

23. 5-Hydroxykynurenamine:oxygen oxidoreductase(deaminating)(flavin-containing) (rxn03359_c0), EC 1.4.3.4, 1.4.3.9
   O2 + 5-Hydroxykynurenamine → H2O2 + NH3 + Quinoline-4,6-diol  (cytosol)

24. 3-Methylbutanol:NAD(P) oxidoreductase (rxn03955_c0), EC 1.1.1.1
   NAD + Isoamyl alcohol ⇌ H+ + NADH + 3-Methylbutanal  (cytosol)

25. 1-hydroxymethylnaphthalene:NAD+ oxidoreductase (rxn04726_c0), EC 1.1.1.1
   NAD + 1-Naphthalenemethanol ⇌ H+ + NADH + 1-Naphthaldehyde  (cytosol)

26. (2-naphthyl)methanol:NAD+ oxidoreductase (rxn04736_c0), EC 1.1.1.1
   NAD + (2-Naphthyl)methanol ⇌ H+ + NADH + 2-Naphthaldehyde  (cytosol)

27. Trichloroethanol:NAD+ oxidoreductase (rxn04908_c0), EC 1.1.1.1
   H+ + NADH + Chloral hydrate → H2O + NAD + Trichloroethanol  (cytosol)

28. alcophosphamide:NAD+ oxidoreductase (rxn11809_c0), EC 1.1.1.1
   H+ + NADH + Aldophosphamide ⇌ NAD + Alcophosphamide  (cytosol)

29. 2-phenyl-1,3-propanediol monocarbamate:NAD+ oxidoreductase (rxn11834_c0), EC 1.1.1.1
   NAD + 2-Phenyl-1,3-propanediol monocarbamate ⇌ H+ + NADH + 3-Carbamoyl-2-phenylpropionaldehyde  (cytosol)

30. 4-hydroxy-5-phenyltetrahydro-1,3-oxazin-2-one:NAD+ oxidoreductase (rxn11838_c0), EC 1.1.1.1
   NAD + 4-Hydroxy-5-phenyltetrahydro-1,3-oxazin-2-one ⇌ H+ + NADH + 5-Phenyl-1,3-oxazinane-2,4-dione  (cytosol)

31. didemethylcitalopram:oxygen oxidoreductase(deaminating)(flavin-containing) (rxn11875_c0), EC 1.4.3.4, 1.4.3.9
   H2O + O2 + Didemethylcitalopram → H2O2 + NH3 + Citalopram aldehyde  (cytosol)

32. Citalopram:oxygen oxidoreductase(deaminating)(flavin-containing) (rxn12038_c0), EC 1.4.3.4, 1.4.3.9
   H2O + O2 + Citalopram → H2O2 + Citalopram aldehyde + (CH3)2NH  (cytosol)

33. Demethylcitalopram:oxygen oxidoreductase(deaminating)(flavin-containing) (rxn12039_c0), EC 1.4.3.4, 1.4.3.9
   H2O + O2 + Demethylcitalopram → H2O2 + Methanamine + Citalopram aldehyde  (cytosol)

34. trans-3-Chloro-2-propene-1-ol:NAD+ oxidoreductase (rxn14054_c0), EC 1.1.1.1
   NAD + trans-3-Chloro-2-propene-1-ol ⇌ H+ + NADH + 3-Chloroallyl aldehyde  (cytosol)

35. cis-3-Chloro-2-propene-1-ol:NAD+ oxidoreductase (rxn14089_c0), EC 1.1.1.1
   NAD + cis-3-Chloro-2-propene-1-ol ⇌ H+ + NADH + cis-3-Chloroallyl aldehyde  (cytosol)